One subsystem of AGORA2 Enterococcus faecalis TX1322, a genome-scale metabolic model of Enterococcus faecalis TX1322, version 2.01: 9 reactions and 11 genes.

1. tRNA uracil 4-sulfurtransferase
   Adenylyl-[ThiS protein] + S-sulfanylcysteine-[IscS protein] + Nicotinamide adenine dinucleotide phosphate - reduced <-> AMP + HS-[IscS protein] + Nicotinamide adenine dinucleotide phosphate + Thiocarboxy-[ThiS protein]  (cytosol)
   Genes: 525278.3.2289_15.peg

2. thiazole phosphate synthesis
   ATP + L-cysteine + 1-deoxy-D-xylulose 5-phosphate + L-tyrosine -> 4-Hydroxy-benzyl alcohol + 4-Methyl-5-(2-phosphoethyl)-thiazole + L-alanine + AMP + Carbon dioxide + Water + proton + Diphosphate  (cytosol)
   Genes: 525278.3.peg.1174 or 525278.3.peg.2415 or 525278.3.peg.72
   MetaNetX MNXR69971

3. thiamine-phosphate diphosphorylase, EC 2.5.1.3
   2-Methyl-4-amino-5-hydroxymethylpyrimidine diphosphate + 4-Methyl-5-(2-phosphoethyl)-thiazole + proton -> Diphosphate + Thiamin monophosphate  (cytosol)
   Genes: 525278.3.peg.717
   MetaNetX MNXR55960

4. Thiamine-phosphate diphosphorylase
   2-Methyl-4-amino-5-hydroxymethylpyrimidine diphosphate + 4-Methyl-5-[2-(phosphonooxy)ethyl]-1,3-thiazole-2-carboxylate + 2 proton <-> Carbon dioxide + Diphosphate + Thiamin monophosphate  (cytosol)
   Genes: 525278.3.717_5.peg

5. Thiamin Pyrophosphokinase (Ec 2.7.6.2)
   ATP + Thiamin -> AMP + proton + Thiamine diphosphate  (cytosol)
   Genes: 525278.3.peg.2146
   KEGG R00619; MetaNetX MNXR104886

6. thiaminase, EC 3.5.99.2
   Water + Thiamin -> 4-Amino-5-hydroxymethyl-2-methylpyrimidine + 4-Methyl-5-(2-hydroxyethyl)-thiazole + proton  (cytosol)
   Genes: 525278.3.peg.726
   MetaNetX MNXR5106

7. hydroxymethylpyrimidine kinase (ATP), EC 2.7.1.49
   4-Amino-5-hydroxymethyl-2-methylpyrimidine + ATP -> 4-Amino-2-methyl-5-phosphomethylpyrimidine + ADP + proton  (cytosol)
   Genes: 525278.3.peg.718
   MetaNetX MNXR2985

8. phosphomethylpyrimidine kinase, EC 2.7.4.7
   4-Amino-2-methyl-5-phosphomethylpyrimidine + ATP -> 2-Methyl-4-amino-5-hydroxymethylpyrimidine diphosphate + ADP  (cytosol)
   Genes: 525278.3.718_18.peg
   MetaNetX MNXR69768

9. hydroxyethylthiazole kinase, EC 2.7.1.50
   4-Methyl-5-(2-hydroxyethyl)-thiazole + ATP -> 4-Methyl-5-(2-phosphoethyl)-thiazole + ADP + proton  (cytosol)
   Genes: 525278.3.peg.716
   MetaNetX MNXR2946

Subsystem: Thiamine metabolism